Model Exported from COBRA Toolbox (hongzhonglu/yeast_GEM_multi_omics_analysis): Pyrimidine metabolism
Organism: Saccharomyces cerevisiae S288C
47 reactions and 26 genes.

1. carbamoyl-phosphate synthase (glutamine-hydrolysing)
   2 ATP + bicarbonate + H2O + L-glutamine => 2 ADP + carbamoyl phosphate + 2 H+ + L-glutamate + phosphate  (cytoplasm)
   Genes: URA2 [YJL130C] and CPA2 [YJR109C] and CPA1 [YOR303W]

2. aspartate carbamoyltransferase
   carbamoyl phosphate + L-aspartate => H+ + N-carbamoyl-L-aspartate + phosphate  (cytoplasm)
   Genes: URA2 [YJL130C]

3. dihydroorotase
   (S)-dihydroorotate + H2O <=> H+ + N-carbamoyl-L-aspartate  (cytoplasm)
   Genes: URA4 [YLR420W]

4. dCMP deaminase
   dCMP + H+ + H2O <=> ammonium + dUMP  (cytoplasm)
   Genes: DCD1 [YHR144C]

5. thymidylate synthase
   5,10-methylenetetrahydrofolate + dUMP => dihydrofolic acid + dTMP  (cytoplasm)
   Genes: CDC21 [YOR074C]

6. uridylate kinase (dUMP)
   ATP + dUMP => ADP + dUDP  (cytoplasm)
   Genes: URA6 [YKL024C]

7. nucleoside diphosphate kinase
   ATP + dUDP <=> ADP + dUTP  (cytoplasm)
   Genes: YNK1 [YKL067W]

8. dUTP diphosphatase
   dUTP + H2O => diphosphate + dUMP + H+  (cytoplasm)
   Genes: HAM1 [YJR069C] or DUT1 [YBR252W]

9. 5'-nucleotidase (dUMP)
   dUMP + H2O => 2'-deoxyuridine + phosphate  (cytoplasm)

10. deoxyuridine kinase (ATP:deoxyuridine)
   2'-deoxyuridine + ATP => ADP + dUMP + H+  (cytoplasm)

11. dihydoorotic acid dehydrogenase
   (S)-dihydroorotate + fumarate => orotate + succinate  (cytoplasm)
   Genes: URA1 [YKL216W]

12. orotate phosphoribosyltransferase
   diphosphate + orotidine 5'-(dihydrogen phosphate) <=> orotate + PRPP  (cytoplasm)
   Genes: URA5 [YML106W] or URA10 [YMR271C]

13. nucleoside diphosphate kinase
   ATP + dTDP => ADP + dTTP  (cytoplasm)
   Genes: YNK1 [YKL067W]

14. nucleoside-diphosphate kinase (ATP:UDP)
   ATP + UDP => ADP + UTP  (cytoplasm)
   Genes: YNK1 [YKL067W]

15. CTP synthase (NH3)
   ammonium + ATP + UTP => ADP + CTP + 2 H+ + phosphate  (cytoplasm)
   Genes: URA7 [YBL039C] or URA8 [YJR103W]

16. ribonucleoside-triphosphate reductase (CTP)
   CTP + H+ + TRX1 => dCTP + H2O + TRX1 disulphide  (cytoplasm)
   Genes: TRX2 [YGR209C]
   Note: alternative MetaNetX ID MNXR137378 (PR #220) | model.S(601,742) curated (PR #222)

17. ribonucleoside-triphosphate reductase (UTP)
   H+ + UTP + TRX1 => dUTP + H2O + TRX1 disulphide  (cytoplasm)
   Genes: TRX2 [YGR209C]
   Note: alternative MetaNetX ID MNXR137379 (PR #220) | model.S(601,744) curated (PR #222)

18. orotidine-5'-phosphate decarboxylase
   H+ + orotidine 5'-(dihydrogen phosphate) => CO2 + UMP  (cytoplasm)
   Genes: URA3 [YEL021W]

19. UMP kinase
   ATP + UMP => ADP + UDP  (cytoplasm)
   Genes: URA6 [YKL024C]

20. ribonucleotide reductase
   CDP + H+ + TRX1 => dCDP + H2O + TRX1 disulphide  (cytoplasm)
   Genes: RNR1 [YER070W] or RNR4 [YGR180C] or RNR3 [YIL066C] or RNR2 [YJL026W]
   Note: alternative MetaNetX ID MNXR137339 (PR #220) | model.S(607,748) curated (PR #222)

21. UMP kinase
   ATP + UMP => ADP + UDP  (cytoplasm)
   Genes: URA6 [YKL024C]

22. uridylate kinase (dUMP)
   ATP + dUMP => ADP + dUDP  (cytoplasm)
   Genes: URA6 [YKL024C]

23. CMP nucleosidase
   CMP + H2O => cytosine + ribose-5-phosphate  (cytoplasm)

24. cytosine deaminase
   cytosine + H+ + H2O => ammonium + uracil  (cytoplasm)
   Genes: FCY1 [YPR062W]

25. yUMP synthetase
   ribose-5-phosphate + uracil <=> H2O + pseudouridine 5'-phosphate  (cytoplasm)
   Genes: DEG1 [YFL001W] or PUS2 [YGL063W] or PUS4 [YNL292W] or PUS1 [YPL212C]

26. pyrimidine-nucleoside phosphorylase (uracil)
   phosphate + uridine <=> alpha-D-ribose 1-phosphate(2-) + uracil  (cytoplasm)

27. cytidylate kinase (CMP)
   ATP + CMP => ADP + CDP  (cytoplasm)
   Genes: URA6 [YKL024C]

28. nucleoside diphosphate kinase
   ATP + CDP => ADP + CTP  (cytoplasm)
   Genes: YNK1 [YKL067W]

29. ribonucleotide reductase
   CDP + H+ + TRX1 => dCDP + H2O + TRX1 disulphide  (cytoplasm)
   Genes: RNR1 [YER070W] or RNR4 [YGR180C] or RNR3 [YIL066C] or RNR2 [YJL026W]
   Note: alternative MetaNetX ID MNXR137339 (PR #220) | model.S(601,747) curated (PR #222)

30. nucleoside diphosphate kinase
   ATP + dCDP => ADP + dCTP  (cytoplasm)
   Genes: YNK1 [YKL067W]

31. cytidylate kinase (dCMP)
   ATP + dCMP <=> ADP + dCDP  (cytoplasm)
   Genes: URA6 [YKL024C]

32. alkaline phosphatase
   H2O + uridine 2'-phosphate => phosphate + uridine  (cytoplasm)

33. Uridine 3'-monophosphate phosphohydrolase
   H2O + 3'-UMP => phosphate + uridine  (cytoplasm)

34. alkaline phosphatase
   H2O + cytidine 2'-phosphate => cytidine + phosphate  (cytoplasm)

35. deoxynucleotide 3'-phosphatase
   H2O + thymidine 3'-monophosphate => phosphate + thymidine  (cytoplasm)

36. thymidine kinase (ATP:thymidine)
   ATP + thymidine => ADP + dTMP + H+  (cytoplasm)

37. nucleotide-specific phosphatase (thymidine 5'-monophosphate)
   H2O + thymidine 5'-monophosphate => phosphate + thymidine  (cytoplasm)
   Note: added after the Biolog update (PR #149); thymidine 5'-monophosphate_P Source

38. 5-methylcytosine deaminase
   H+ + H2O + 5-methylcytosine => ammonium + thymine  (cytoplasm)
   Genes: FCY1 [YPR062W]
   Note: New rxns from databases curation (PR #304)

39. nucleoside diphosphate kinase
   ATP + CDP => ADP + CTP  (cytoplasm)
   Genes: YNK1 [YKL067W]
   Note: New rxns from databases curation (PR #304)

40. nucleoside diphosphate kinase
   ATP + dADP => ADP + dATP  (cytoplasm)
   Genes: YNK1 [YKL067W]
   Note: New rxns from databases curation (PR #304)

41. nucleoside diphosphate kinase
   ATP + dCDP => ADP + dCTP  (cytoplasm)
   Genes: YNK1 [YKL067W]
   Note: New rxns from databases curation (PR #304)

42. nucleoside diphosphate kinase
   ATP + dGDP => ADP + dGTP  (cytoplasm)
   Genes: YNK1 [YKL067W]
   Note: New rxns from databases curation (PR #304)

43. nucleoside diphosphate kinase
   ATP + dTDP => ADP + dTTP  (cytoplasm)
   Genes: YNK1 [YKL067W]
   Note: New rxns from databases curation (PR #304)

44. nucleoside diphosphate kinase
   ATP + GDP => ADP + GTP  (cytoplasm)
   Genes: YNK1 [YKL067W]
   Note: New rxns from databases curation (PR #304)

45. nucleoside diphosphate kinase
   ATP + IDP => ADP + ITP  (cytoplasm)
   Genes: YNK1 [YKL067W]
   Note: New rxns from databases curation (PR #304)

46. nucleoside diphosphate kinase
   ATP + dIDP <=> ADP + dITP  (cytoplasm)
   Genes: YNK1 [YKL067W]
   Note: New rxns from databases curation (PR #304)

47. nucleoside diphosphate kinase
   ATP + dUDP <=> ADP + dUTP  (cytoplasm)
   Genes: YNK1 [YKL067W]
   Note: New rxns from databases curation (PR #304)